Valine, leucine and isoleucine degradation - Streptococcus intermedius C270
KEGG pathway siu00280
Organism: Streptococcus intermedius C270 (Prokaryotes > Bacteria > Bacilli > Streptococcus)
The steps and any description are KEGG's general ones. This genome's genes are matched to them by orthology.
Class: Metabolism > Amino acid metabolism

[Reactions]
  L-Leucine <=> 4-Methyl-2-oxopentanoate. L-Leucine + 2-Oxoglutarate <=> 4-Methyl-2-oxopentanoate + L-Glutamate (R01090, EC 2.6.1.42). Catalysed by branched-chain amino acid aminotransferase: SII_0836.
  Acetyl-CoA + Acetoacetyl-CoA => (S)-3-Hydroxy-3-methylglutaryl-CoA. (S)-3-Hydroxy-3-methylglutaryl-CoA + CoA <=> Acetyl-CoA + H2O + Acetoacetyl-CoA (R01978, EC 2.3.3.10). Catalysed by hydroxymethylglutaryl-CoA synthase: mvaS (SII_0230).
  L-Valine <=> 3-Methyl-2-oxobutanoic acid. L-Valine + 2-Oxoglutarate <=> 3-Methyl-2-oxobutanoic acid + L-Glutamate (R01214, EC 2.6.1.42). Catalysed by branched-chain amino acid aminotransferase: SII_0836.
  L-Isoleucine <=> (S)-3-Methyl-2-oxopentanoic acid. L-Isoleucine + 2-Oxoglutarate <=> (S)-3-Methyl-2-oxopentanoic acid + L-Glutamate (R02199, EC 2.6.1.42). Catalysed by branched-chain amino acid aminotransferase: SII_0836.
